Biosynthesis of cofactors - Zymobacter palmae (part 2 of 2)
KEGG pathway zpl01240
Organism: Zymobacter palmae (Prokaryotes > Bacteria > other Gammaproteobacteria > Zymobacter)
The steps and any description are KEGG's general ones. This genome's genes are matched to them by orthology.

[Cobalamin biosynthesis, aerobic, uroporphyrinogen III => precorrin 2 => cobyrinate a,c-diamide (module M00925, partly present)]
Step 10: Hydrogenobyrinate => Hydrogenobyrinate a,c diamide. Hydrogenobyrinate + 2 L-Glutamine + 2 ATP + 2 H2O <=> Hydrogenobyrinate a,c diamide + 2 Orthophosphate + 2 L-Glutamate + 2 ADP (R05224, EC 6.3.5.9). Catalysed by cobyrinic acid a,c-diamide synthase: ZBT109_1523.
Step 11: Hydrogenobyrinate a,c diamide => Cob(II)yrinate a,c diamide. Hydrogenobyrinate a,c diamide + Cobalt ion + ATP + H2O <=> Cob(II)yrinate a,c diamide + Orthophosphate + ADP + H+ (R05227, EC 6.6.1.2). Catalysed by cobaltochelatase CobN: ZBT109_1526.

[Cobalamin biosynthesis, anaerobic, uroporphyrinogen III => sirohydrochlorin => cobyrinate a,c-diamide (module M00924, partly present)]
Step 1: Uroporphyrinogen III => Precorrin 2. Reaction R03194 (ZBT109_2007, ZBT109_2435), as in step 6 of module M00846.
Step 2: Precorrin 2 => Sirohydrochlorin. Reaction R03947 (ZBT109_2007), as in step 7 of module M00846.
Step 3: Sirohydrochlorin => Cobalt-sirohydrochlorin. Reaction R05807. No gene is listed for this step.
Step 4: Cobalt-sirohydrochlorin => Cobalt-factor III. Cobalt-sirohydrochlorin + S-Adenosyl-L-methionine <=> Cobalt-factor III + S-Adenosyl-L-homocysteine (R05808, EC 2.1.1.151). Catalysed by precorrin-2/cobalt-factor-2 C20-methyltransferase: ZBT109_0853.
Step 5: Cobalt-factor III => Cobalt-precorrin 4. S-Adenosyl-L-methionine + Cobalt-factor III + Reduced acceptor <=> S-Adenosyl-L-homocysteine + Cobalt-precorrin 4 + Acceptor (R11580, EC 2.1.1.272). Catalysed by precorrin-3B C17-methyltransferase / cobalt-factor III methyltransferase: ZBT109_0854.
Step 6: Cobalt-precorrin 4 => Cobalt-precorrin 5A. Cobalt-precorrin 4 + S-Adenosyl-L-methionine <=> Cobalt-precorrin 5A + S-Adenosyl-L-homocysteine (R05810, EC 2.1.1.271). Catalysed by precorrin-4/cobalt-precorrin-4 C11-methyltransferase: ZBT109_0858.
Step 7: Cobalt-precorrin 5A => Cobalt-precorrin 5B. Reaction R07772. No gene is listed for this step.
Step 8: Cobalt-precorrin 5B => Cobalt-precorrin 6. Reaction R07773. No gene is listed for this step.
Step 9: Cobalt-precorrin 6 => Cobalt-dihydro-precorrin 6. Cobalt-precorrin 6 + NADH + H+ <=> Cobalt-dihydro-precorrin 6 + NAD+ (R05812, EC 1.3.1.106). Catalysed by precorrin-6A/cobalt-precorrin-6A reductase: ZBT109_0856.
Step 10: Cobalt-dihydro-precorrin 6 => Cobalt-precorrin 7. Cobalt-dihydro-precorrin 6 + S-Adenosyl-L-methionine <=> Cobalt-precorrin 7 + S-Adenosyl-L-homocysteine + CO2 (R07774, EC 2.1.1.196). Catalysed by precorrin-6B C5,15-methyltransferase / cobalt-precorrin-6B C5,C15-methyltransferase: ZBT109_0857.
Step 11: Cobalt-precorrin 7 => Cobalt-precorrin 8. Cobalt-precorrin 7 + S-Adenosyl-L-methionine <=> Cobalt-precorrin 8 + S-Adenosyl-L-homocysteine (R07775, EC 2.1.1.289). Catalysed by precorrin-6B C5,15-methyltransferase / cobalt-precorrin-6B C5,C15-methyltransferase: ZBT109_0857.
Step 12: Cobalt-precorrin 8 <=> Cobyrinate (R05814, EC 5.4.99.60). Catalysed by precorrin-8X/cobalt-precorrin-8 methylmutase: ZBT109_0852.
Step 13: Cobyrinate => Cob(II)yrinate a,c diamide. Cobyrinate + 2 L-Glutamine + 2 ATP + 2 H2O <=> Cob(II)yrinate a,c diamide + 2 L-Glutamate + 2 ADP + 2 Orthophosphate (R05815, EC 6.3.5.11). Catalysed by cobyrinic acid a,c-diamide synthase: ZBT109_1523.

[Ubiquinone biosynthesis, prokaryotes, chorismate (+ polyprenyl-PP) => ubiquinol (module M00117, partly present)]
Step 1: Chorismate <=> 4-Hydroxybenzoate. Reaction R01302 (ZBT109_1740), as in step 1 of module M00989.
Step 2: 4-Hydroxybenzoate + all-trans-Polyprenyl diphosphate => 4-Hydroxy-3-polyprenylbenzoate. Reaction R05000 (ZBT109_0082), as in step 2 of module M00989.
Step 3: 4-Hydroxy-3-polyprenylbenzoate => 2-Polyprenylphenol. Reaction R04985 (ZBT109_0752, ZBT109_1014), as in step 3 of module M00989.
Step 4: 2-Polyprenylphenol => 2-Polyprenyl-6-hydroxyphenol. 2-Polyprenylphenol + NADPH + H+ + Oxygen <=> 2-Polyprenyl-6-hydroxyphenol + NADP+ + H2O (R08768, EC 1.14.13.240). Catalysed by 2-polyprenylphenol 6-hydroxylase: ZBT109_0169.
Step 5: 2-Polyprenyl-6-hydroxyphenol => 2-Polyprenyl-6-methoxyphenol. Reaction R08769 (ZBT109_1446), as in step 5 of module M00989.
Step 6: 2-Polyprenyl-6-methoxyphenol => 2-Methoxy-6-all-trans-polyprenyl-1,4-benzoquinol. 2-Polyprenyl-6-methoxyphenol + Oxygen <=> 2-Methoxy-6-all-trans-polyprenyl-1,4-benzoquinol + H2O (R12658, EC 1.14.13.-). Catalysed by 2-octaprenyl-6-methoxyphenol hydroxylase: ZBT109_0168.
Step 7: 2-Methoxy-6-all-trans-polyprenyl-1,4-benzoquinol => 5-Methoxy-2-methyl-3-(all-trans-polyprenyl)benzene-1,4-diol. Reaction R09737 (ZBT109_0768), as in step 7 of module M00989.
Step 8: 5-Methoxy-2-methyl-3-(all-trans-polyprenyl)benzene-1,4-diol => 3-Demethylubiquinol. Reaction R12067. No gene is listed for this step.
Step 9: 3-Demethylubiquinol => Ubiquinol. Reaction R12657 (ZBT109_1446), as in step 9 of module M00989.

[Pimeloyl-ACP biosynthesis, BioC-BioH pathway, malonyl-ACP => pimeloyl-ACP (module M00572, partly present)]
Step 1: Malonyl-[acyl-carrier protein] => Malonyl-[acp] methyl ester. S-Adenosyl-L-methionine + Malonyl-[acyl-carrier protein] <=> S-Adenosyl-L-homocysteine + Malonyl-[acp] methyl ester (R09543, EC 2.1.1.197). Catalysed by malonyl-CoA O-methyltransferase: ZBT109_1382.
Step 2: Malonyl-[acp] methyl ester => 3-Ketoglutaryl-[acp] methyl ester. Malonyl-[acp] methyl ester + Malonyl-[acyl-carrier protein] <=> 3-Ketoglutaryl-[acp] methyl ester + CO2 + Acyl-carrier protein (R10115, EC 2.3.1.179, 2.3.1.41). Catalysed by 3-oxoacyl-[acyl-carrier-protein] synthase I: ZBT109_0346; 3-oxoacyl-[acyl-carrier-protein] synthase II: ZBT109_0367, ZBT109_0391, ZBT109_1978.
Step 3: 3-Ketoglutaryl-[acp] methyl ester => 3-Hydroxyglutaryl-[acp] methyl ester. 3-Ketoglutaryl-[acp] methyl ester + NADPH + H+ <=> 3-Hydroxyglutaryl-[acp] methyl ester + NADP+ (R10116, EC 1.1.1.100). Catalysed by 3-oxoacyl-[acyl-carrier protein] reductase: ZBT109_1299, ZBT109_1981, ZBT109_2455.
Step 4: 3-Hydroxyglutaryl-[acp] methyl ester => Enoylglutaryl-[acp] methyl ester. 3-Hydroxyglutaryl-[acp] methyl ester <=> Enoylglutaryl-[acp] methyl ester + H2O (R10117, EC 4.2.1.59). Catalysed by 3-hydroxyacyl-[acyl-carrier-protein] dehydratase: ZBT109_0742.
Step 5: Enoylglutaryl-[acp] methyl ester => Glutaryl-[acp] methyl ester. Reaction R10118. No gene is listed for this step.
Step 6: Glutaryl-[acp] methyl ester => 3-Ketopimeloyl-[acp] methyl ester. Glutaryl-[acp] methyl ester + Malonyl-[acyl-carrier protein] <=> 3-Ketopimeloyl-[acp] methyl ester + CO2 + Acyl-carrier protein (R10119, EC 2.3.1.179, 2.3.1.41). Catalysed by 3-oxoacyl-[acyl-carrier-protein] synthase I: ZBT109_0346; 3-oxoacyl-[acyl-carrier-protein] synthase II: ZBT109_0367, ZBT109_0391, ZBT109_1978.
Step 7: 3-Ketopimeloyl-[acp] methyl ester => 3-Hydroxypimeloyl-[acp] methyl ester. 3-Ketopimeloyl-[acp] methyl ester + NADPH + H+ <=> 3-Hydroxypimeloyl-[acp] methyl ester + NADP+ (R10120, EC 1.1.1.100). Catalysed by 3-oxoacyl-[acyl-carrier protein] reductase: ZBT109_1299, ZBT109_1981, ZBT109_2455.
Step 8: 3-Hydroxypimeloyl-[acp] methyl ester => Enoylpimeloyl-[acp] methyl ester. 3-Hydroxypimeloyl-[acp] methyl ester <=> Enoylpimeloyl-[acp] methyl ester + H2O (R10121, EC 4.2.1.59). Catalysed by 3-hydroxyacyl-[acyl-carrier-protein] dehydratase: ZBT109_0742.
Step 9: Enoylpimeloyl-[acp] methyl ester => Pimeloyl-[acyl-carrier protein] methyl ester. Reaction R10122. No gene is listed for this step.
Step 10: Pimeloyl-[acyl-carrier protein] methyl ester => Pimeloyl-[acyl-carrier protein]. Pimeloyl-[acyl-carrier protein] methyl ester + H2O <=> Pimeloyl-[acyl-carrier protein] + Methanol (R09725, EC 3.1.1.85). Catalysed by pimeloyl-[acyl-carrier protein] methyl ester esterase: ZBT109_1381.

[Thiamine biosynthesis, prokaryotes, AIR (+ DXP/tyrosine) => TMP/TPP (module M00127, partly present)]
Step 1: Sulfur-carrier protein => Adenylyl-[sulfur-carrier protein]. Sulfur-carrier protein + ATP <=> Adenylyl-[sulfur-carrier protein] + Diphosphate (R07459, EC 2.7.7.73). Catalysed by sulfur carrier protein ThiS adenylyltransferase: ZBT109_1918.
Step 2: Adenylyl-[sulfur-carrier protein] => Thiocarboxy-[sulfur-carrier protein]. Reaction R07461. No gene is listed for this step.
Step 3: New starting compound: L-Tyrosine => Iminoglycine. L-Tyrosine + S-Adenosyl-L-methionine + Reduced acceptor <=> Iminoglycine + 4-Cresol + 5'-Deoxyadenosine + L-Methionine + Acceptor (R10246, EC 4.1.99.19). Catalysed by 2-iminoacetate synthase: ZBT109_1922.
Step 4: 1-Deoxy-D-xylulose 5-phosphate + Iminoglycine + Thiocarboxy-[sulfur-carrier protein] => 2-[(2R,5Z)-2-Carboxy-4-methylthiazol-5(2H)-ylidene]ethyl phosphate. 1-Deoxy-D-xylulose 5-phosphate + Iminoglycine + Thiocarboxy-[sulfur-carrier protein] <=> 2-[(2R,5Z)-2-Carboxy-4-methylthiazol-5(2H)-ylidene]ethyl phosphate + Sulfur-carrier protein + 2 H2O (R10247, EC 2.8.1.10). Catalysed by thiazole synthase: ZBT109_1921.
Step 5: 2-[(2R,5Z)-2-Carboxy-4-methylthiazol-5(2H)-ylidene]ethyl phosphate => 2-(2-Carboxy-4-methylthiazol-5-yl)ethyl phosphate. Reaction R09977. No gene is listed for this step.
Step 6: New starting compound: Aminoimidazole ribotide => 4-Amino-2-methyl-5-(phosphooxymethyl)pyrimidine. Aminoimidazole ribotide + S-Adenosyl-L-methionine <=> 4-Amino-2-methyl-5-(phosphooxymethyl)pyrimidine + 5'-Deoxyadenosine + L-Methionine + Formate + CO (R03472, EC 4.1.99.17). Catalysed by phosphomethylpyrimidine synthase: ZBT109_1943.
Step 7: 4-Amino-2-methyl-5-(phosphooxymethyl)pyrimidine => 4-Amino-5-hydroxymethyl-2-methylpyrimidine diphosphate. ATP + 4-Amino-2-methyl-5-(phosphooxymethyl)pyrimidine <=> ADP + 4-Amino-5-hydroxymethyl-2-methylpyrimidine diphosphate (R04509, EC 2.7.4.7). Catalysed by hydroxymethylpyrimidine/phosphomethylpyrimidine kinase: ZBT109_1942.
Step 8: 4-Amino-5-hydroxymethyl-2-methylpyrimidine diphosphate + 2-(2-Carboxy-4-methylthiazol-5-yl)ethyl phosphate => Thiamin monophosphate. 4-Amino-5-hydroxymethyl-2-methylpyrimidine diphosphate + 2-(2-Carboxy-4-methylthiazol-5-yl)ethyl phosphate <=> Thiamin monophosphate + Diphosphate + CO2 (R10712, EC 2.5.1.3). Catalysed by thiamine-phosphate pyrophosphorylase: ZBT109_1923.
Step 9: Thiamin monophosphate => Thiamin diphosphate. ATP + Thiamin monophosphate <=> ADP + Thiamin diphosphate (R00617, EC 2.7.4.16). Catalysed by thiamine-monophosphate kinase: ZBT109_2216.

[De novo pyrimidine biosynthesis, glutamine (+ PRPP) => UMP (module M00051, partly present)]
Step 1: L-Glutamine => Carbamoyl phosphate. 2 ATP + L-Glutamine + HCO3- + H2O <=> 2 ADP + Orthophosphate + L-Glutamate + Carbamoyl phosphate (R00575, EC 6.3.5.5). Catalysed by carbamoyl-phosphate synthase large subunit: ZBT109_0249; carbamoyl-phosphate synthase small subunit: ZBT109_0248.
Step 2: Carbamoyl phosphate => N-Carbamoyl-L-aspartate. Carbamoyl phosphate + L-Aspartate <=> Orthophosphate + N-Carbamoyl-L-aspartate (R01397, EC 2.1.3.2). Catalysed by aspartate carbamoyltransferase catalytic subunit: ZBT109_1185.
Step 3: N-Carbamoyl-L-aspartate => (S)-Dihydroorotate. (S)-Dihydroorotate + H2O <=> N-Carbamoyl-L-aspartate (R01993, EC 3.5.2.3). Catalysed by dihydroorotase: ZBT109_0163.
Step 4: (S)-Dihydroorotate => Orotate. (S)-Dihydroorotate + Quinone <=> Orotate + Hydroquinone (R01868, EC 1.3.5.2). Catalysed by dihydroorotate dehydrogenase: ZBT109_0573. Alternatively: (S)-Dihydroorotate + NAD+ <=> Orotate + H+ + NADH (R01869, EC 1.3.1.14). Catalysed by dihydroorotate dehydrogenase electron transfer subunit: ZBT109_0491; dihydroorotate dehydrogenase (NAD+) catalytic subunit: ZBT109_0490.
Step 5: Orotate + 5-Phospho-alpha-D-ribose 1-diphosphate => Orotidine 5'-phosphate. Orotidine 5'-phosphate + Diphosphate <=> Orotate + 5-Phospho-alpha-D-ribose 1-diphosphate (R01870, EC 2.4.2.10). Catalysed by orotate phosphoribosyltransferase: ZBT109_0126.
Step 6: Orotidine 5'-phosphate => UMP. Orotidine 5'-phosphate <=> UMP + CO2 (R00965, EC 4.1.1.23). Catalysed by orotidine-5'-phosphate decarboxylase: ZBT109_0945.

[Pantothenate biosynthesis, valine/L-aspartate => pantothenate (module M00119, partly present)]
Step 1: L-Valine <=> 3-Methyl-2-oxobutanoic acid. L-Valine + 2-Oxoglutarate <=> 3-Methyl-2-oxobutanoic acid + L-Glutamate (R01214, EC 2.6.1.42). Catalysed by branched-chain amino acid aminotransferase: ZBT109_2415.
Step 2: 3-Methyl-2-oxobutanoic acid => 2-Dehydropantoate. 5,10-Methylenetetrahydrofolate + 3-Methyl-2-oxobutanoic acid + H2O <=> Tetrahydrofolate + 2-Dehydropantoate (R01226, EC 2.1.2.11). Catalysed by 3-methyl-2-oxobutanoate hydroxymethyltransferase: ZBT109_0269.
Step 3: 2-Dehydropantoate => (R)-Pantoate. Reaction R02472. No gene is listed for this step.
Step 4: New starting compound: L-Aspartate => beta-Alanine. Reaction R00489. No gene is listed for this step.
Step 5: (R)-Pantoate + beta-Alanine => Pantothenate. ATP + (R)-Pantoate + beta-Alanine <=> AMP + Diphosphate + Pantothenate (R02473, EC 6.3.2.1). Catalysed by pantoate--beta-alanine ligase: ZBT109_0268.

[Further reactions]
* Demethylmenaquinol => Menaquinol. Demethylmenaquinol + S-Adenosyl-L-methionine <=> Menaquinol + S-Adenosyl-L-homocysteine (R09736, EC 2.1.1.163). Catalysed by demethylmenaquinone methyltransferase / 2-methoxy-6-polyprenyl-1,4-benzoquinol methylase: ZBT109_0768.
* Cob(II)yrinate a,c diamide => Adenosyl cobyrinate a,c diamide. 2 ATP + 2 Cob(II)yrinate a,c diamide + [Reduced NADPH---hemoprotein reductase] <=> 2 Triphosphate + 2 Adenosyl cobyrinate a,c diamide + [Oxidized NADPH---hemoprotein reductase] (R12184, EC 2.5.1.17). Catalysed by cob(I)alamin adenosyltransferase: ZBT109_1522.
* Adenosyl cobyrinate a,c diamide => Adenosyl cobyrinate hexaamide. Adenosyl cobyrinate a,c diamide + 4 L-Glutamine + 4 ATP + 4 H2O <=> Adenosyl cobyrinate hexaamide + 4 L-Glutamate + 4 Orthophosphate + 4 ADP (R05225, EC 6.3.5.10). Catalysed by adenosylcobyric acid synthase: ZBT109_1527.
* Coproporphyrin III => Fe-coproporphyrin III. Fe-coproporphyrin III + 2 H+ <=> Coproporphyrin III + Fe2+ (R11329, EC 4.99.1.9). Catalysed by protoporphyrin/coproporphyrin ferrochelatase: ZBT109_2094.
* Nicotinate D-ribonucleotide => Deamino-NAD+. ATP + Nicotinate D-ribonucleotide <=> Diphosphate + Deamino-NAD+ (R03005, EC 2.7.7.18). Catalysed by nicotinate-nucleotide adenylyltransferase: ZBT109_1423.
* Deamino-NAD+ => NAD+. ATP + Deamino-NAD+ + Ammonia <=> AMP + Diphosphate + NAD+ (R00189, EC 6.3.1.5). Catalysed by NAD+ synthase: ZBT109_1742.
* D-Glucose 1-phosphate => UDP-glucose. UTP + D-Glucose 1-phosphate <=> Diphosphate + UDP-glucose (R00289, EC 2.7.7.9). Catalysed by UTP--glucose-1-phosphate uridylyltransferase: ZBT109_1445.
* UDP-glucose => UDP-glucuronate. UDP-glucose + H2O + 2 NAD+ <=> UDP-glucuronate + 2 NADH + 2 H+ (R00286, EC 1.1.1.22). Catalysed by UDPglucose 6-dehydrogenase: ZBT109_2021.
* L-Gulonate => L-Gulono-1,4-lactone. L-Gulono-1,4-lactone + H2O <=> L-Gulonate (R02933, EC 3.1.1.17). Catalysed by gluconolactonase: ZBT109_2732.
* 2-Oxo-3-hydroxy-4-phosphobutanoate <=> O-Phospho-4-hydroxy-L-threonine. O-Phospho-4-hydroxy-L-threonine + 2-Oxoglutarate <=> 2-Oxo-3-hydroxy-4-phosphobutanoate + L-Glutamate (R05085, EC 2.6.1.52). Catalysed by phosphoserine aminotransferase: ZBT109_0928.
* 3-Amino-2-oxopropyl phosphate => Pyridoxine phosphate. 3-Amino-2-oxopropyl phosphate + 1-Deoxy-D-xylulose 5-phosphate <=> Pyridoxine phosphate + Orthophosphate + 2 H2O (R05838, EC 2.6.99.2). Catalysed by pyridoxine 5-phosphate synthase: ZBT109_1897.
* Thiamin monophosphate => Thiamine. Thiamin monophosphate + H2O <=> Thiamine + Orthophosphate (R02135, EC 3.1.3.1). Catalysed by alkaline phosphatase: ZBT109_2453.
* 8-Amino-7-(carboxyamino)nonanoate => Dethiobiotin. 8-Amino-7-(carboxyamino)nonanoate + ATP <=> Dethiobiotin + ADP + Orthophosphate (R12934, EC 6.3.3.3). Catalysed by dethiobiotin synthetase: ZBT109_1383.
* D-Ribose 5-phosphate + D-Glyceraldehyde 3-phosphate + L-Glutamine => Pyridoxal phosphate. D-Ribose 5-phosphate + D-Glyceraldehyde 3-phosphate + L-Glutamine <=> Pyridoxal phosphate + L-Glutamate + 3 H2O + Orthophosphate (R10089, EC 4.3.3.6). Catalysed by pyridoxal 5'-phosphate synthase pdxS subunit: ZBT109_2288; pyridoxal 5'-phosphate synthase pdxT subunit: ZBT109_2286.
* Chorismate => 4-Amino-4-deoxychorismate. Chorismate + L-Glutamine <=> 4-Amino-4-deoxychorismate + L-Glutamate (R01716, EC 2.6.1.85). Catalysed by para-aminobenzoate synthetase component I: ZBT109_2066.
* 4-Amino-4-deoxychorismate => 4-Aminobenzoate. 4-Amino-4-deoxychorismate <=> 4-Aminobenzoate + Pyruvate (R05553, EC 4.1.3.38). Catalysed by 4-amino-4-deoxychorismate lyase: ZBT109_1976.
* Phylloquinone => Phylloquinol. Phylloquinone + NADH + H+ <=> Phylloquinol + NAD+ (R03816, EC 1.6.5.2). Catalysed by NAD(P)H dehydrogenase (quinone): ZBT109_2696; NAD(P)H dehydrogenase (quinone): ZBT109_2708.
* GTP => 7,8-Dihydroneopterin 3'-triphosphate. GTP + H2O <=> 7,8-Dihydroneopterin 3'-triphosphate + Formate (R00424, EC 3.5.4.16). Catalysed by GTP cyclohydrolase IA: ZBT109_1371.
* 4-Methyl-5-(2-phosphooxyethyl)thiazole + 4-Amino-5-hydroxymethyl-2-methylpyrimidine diphosphate => Thiamin monophosphate. 4-Amino-5-hydroxymethyl-2-methylpyrimidine diphosphate + 4-Methyl-5-(2-phosphooxyethyl)thiazole <=> Diphosphate + Thiamin monophosphate (R03223, EC 2.5.1.3). Catalysed by thiamine-phosphate pyrophosphorylase: ZBT109_1923.
* Menaquinone => Menaquinol. Menaquinone + H+ + NADH <=> Menaquinol + NAD+ (R02964, EC 1.6.5.2). Catalysed by NAD(P)H dehydrogenase (quinone): ZBT109_2696; NAD(P)H dehydrogenase (quinone): ZBT109_2708.
* NAD+ => NADP+. ATP + NAD+ <=> ADP + NADP+ (R00104, EC 2.7.1.23). Catalysed by NAD+ kinase: ZBT109_1512.
* Dihydrofolate <=> Folate. Dihydrofolate + NAD+ <=> Folate + NADH + H+ (R02235, EC 1.5.1.3). Catalysed by dihydrofolate reductase: ZBT109_0526.
* Folate => Tetrahydrofolate. Tetrahydrofolate + 2 NAD+ <=> Folate + 2 NADH + 2 H+ (R00937, EC 1.5.1.3). Catalysed by dihydrofolate reductase: ZBT109_0526.
* Tetrahydrofolate <=> THF-L-glutamate. ATP + Tetrahydrofolate + L-Glutamate <=> ADP + Orthophosphate + THF-L-glutamate (R00942, EC 6.3.2.17). Catalysed by dihydrofolate synthase / folylpolyglutamate synthase: ZBT109_1140.
* Folate => Tetrahydrofolate. Tetrahydrofolate + 2 NADP+ <=> Folate + 2 NADPH + 2 H+ (R00940, EC 1.5.1.3). Catalysed by dihydrofolate reductase: ZBT109_0526.
* Dihydrofolate <=> Folate. Dihydrofolate + NADP+ <=> Folate + NADPH + H+ (R02236, EC 1.5.1.3). Catalysed by dihydrofolate reductase: ZBT109_0526.
* 4-Amino-5-hydroxymethyl-2-methylpyrimidine => 4-Amino-2-methyl-5-(phosphooxymethyl)pyrimidine. ATP + 4-Amino-5-hydroxymethyl-2-methylpyrimidine <=> ADP + 4-Amino-2-methyl-5-(phosphooxymethyl)pyrimidine (R03471, EC 2.7.1.49). Catalysed by hydroxymethylpyrimidine/phosphomethylpyrimidine kinase: ZBT109_1942.
* Enzyme N6-(dihydrolipoyl)lysine <=> Enzyme N6-(lipoyl)lysine. Enzyme N6-(dihydrolipoyl)lysine + NAD+ <=> Enzyme N6-(lipoyl)lysine + NADH + H+ (R07618, EC 1.8.1.4). Catalysed by dihydrolipoyl dehydrogenase: ZBT109_0395, ZBT109_1177.
* Pyridoxal <=> Pyridoxal phosphate. ATP + Pyridoxal <=> ADP + Pyridoxal phosphate (R00174, EC 2.7.1.35). Catalysed by pyridoxine kinase: ZBT109_2266.
* L-Methionine => S-Adenosyl-L-methionine. Orthophosphate + Diphosphate + S-Adenosyl-L-methionine <=> ATP + L-Methionine + H2O (R00177, EC 2.5.1.6). Catalysed by S-adenosylmethionine synthetase: ZBT109_2659.
* Nicotinamide => Nicotinate. Nicotinamide + H2O <=> Nicotinate + Ammonia (R01268, EC 3.5.1.19). Catalysed by nicotinamidase/pyrazinamidase: ZBT109_1820.
* Nicotinate => Nicotinate D-ribonucleotide. Nicotinate D-ribonucleotide + Diphosphate + ADP + Orthophosphate <=> Nicotinate + 5-Phospho-alpha-D-ribose 1-diphosphate + ATP + H2O + H+ (R01724, EC 6.3.4.21). Catalysed by nicotinate phosphoribosyltransferase: ZBT109_1818.
* Cob(I)alamin => Cobamide coenzyme. ATP + Cob(I)alamin <=> Triphosphate + Cobamide coenzyme (R01492, EC 2.5.1.17). Catalysed by cob(I)alamin adenosyltransferase: ZBT109_1522.
* Pyridoxine <=> Pyridoxine phosphate. ATP + Pyridoxine <=> ADP + Pyridoxine phosphate (R01909, EC 2.7.1.35). Catalysed by pyridoxine kinase: ZBT109_2266.
* L-Cysteine => [Enzyme]-S-sulfanylcysteine. [Enzyme]-cysteine + L-Cysteine <=> [Enzyme]-S-sulfanylcysteine + L-Alanine (R07460, EC 2.8.1.7). Catalysed by cysteine desulfurase: ZBT109_2371.
* 7,8-Dihydrobiopterin => Tetrahydrobiopterin. Tetrahydrobiopterin + NADP+ <=> 7,8-Dihydrobiopterin + NADPH + H+ (R11765, EC 1.5.1.3). Catalysed by dihydrofolate reductase: ZBT109_0526.
* THF-polyglutamate <=> THF-polyglutamate. ATP + THF-polyglutamate(n) + L-Glutamate <=> ADP + Orthophosphate + THF-polyglutamate(n+1) (R04241, EC 6.3.2.17). Catalysed by dihydrofolate synthase / folylpolyglutamate synthase: ZBT109_1140.

[Other genes on the map]
* ZBT109_2511: putative lipid carrier protein [K24843]

[Modules complete in this genome]
* Riboflavin biosynthesis, plants and bacteria, GTP => riboflavin/FMN/FAD (M00125)
* Tetrahydrofolate biosynthesis, GTP => THF (M00126)
* Adenine ribonucleotide biosynthesis, IMP => ADP,ATP (M00049)
* Pyrimidine ribonucleotide biosynthesis, UMP => UDP/UTP,CDP/CTP (M00052)
* C1-unit interconversion, prokaryotes (M00140)
* Glutathione biosynthesis, glutamate => glutathione (M00118)
* Coenzyme A biosynthesis, pantothenate => CoA (M00120)
* Heme biosynthesis, plants and bacteria, glutamate => heme (M00121)
* Biotin biosynthesis, pimeloyl-ACP/CoA => biotin (M00123)
* Siroheme biosynthesis, glutamyl-tRNA => siroheme (M00846)
* Lipoic acid biosynthesis, plants and bacteria, octanoyl-ACP => dihydrolipoyl-E2/H (M00881)
* Pyridoxal phosphate biosynthesis, R5P + glyceraldehyde-3P + glutamine => pyridoxal-P (M00916)
* Ubiquinone biosynthesis, O2-independent, prokaryotes, chorismate (+ polyprenyl-PP) => ubiquinol (M00989)
